Cobalamin transport and metabolism - Variovorax sp. EBFNA2
KEGG pathway vae04980
Organism: Variovorax sp. EBFNA2 (Prokaryotes > Bacteria > Betaproteobacteria > Variovorax)
Genes are placed on KEGG's reference pathway by orthology. The organism may not use every step.
Only part of this genome's gene assignments is listed here.
Class: Organismal Systems > Digestive system

Interactions and regulation (reference wiring, genes placed by orthology)
Key: -> activation, -| inhibition, => induced expression, =| repressed expression, --- binding, -+- dissociation, ..> indirect effect, -/- lost interaction, ... state change.
Cobamide coenzyme -> scpA
Cobamide coenzyme --- meaB
meaB --- scpA

Genes
scpA (RZE79_18975): methylmalonyl-CoA mutase [K01847; EC 5.4.99.2]
meaB (RZE79_18965): GTPase [K07588; EC 3.6.5.-]
